pyruvate fermentation to acetate IV in an organism or community that the file does not name
Subsystem of output_orthofinder_from_LF82 (PaulineGHG/aucomana), a genome-scale metabolic model of an organism or community that the file does not name. It holds 3 reactions and 5 genes.

- ATP + acetate ⇌ ADP + acetyl phosphate in the cytosol. acetate kinase, encoded by (ECIAI1_2371) or (ECIAI1_3264).
- phosphate + acetyl-CoA ⇌ acetyl phosphate + coenzyme A in the cytosol. Phosphate acetyltransferase, encoded by ECIAI1_2372.
- formate + acetyl-CoA ⇌ pyruvate + coenzyme A in the cytosol. Formate acetyltransferase 2, encoded by (ECIAI1_0862) or (ECIAI1_0943).

Genes: ECIAI1_2371, ECIAI1_3264, ECIAI1_2372, ECIAI1_0862, ECIAI1_0943